One subsystem of RBC3P_PC (z-haiman/RBC-GEM), a genome-scale metabolic model of an organism or community that the file does not name: 13 reactions and 23 genes.
The model file names no subsystems; reactions are grouped by the subsystem or pathway that their identifiers have in BiGG, VMH, KEGG or MetaCyc, so a group may be only a fragment of its pathway.

- ATP [cytosol] + beta-D-Glucose [cytosol] + 4.2735 enzyme_HEX1 [protein compartment] -> ADP [cytosol] + beta-D-Glucose 6-phosphate [cytosol] + H+ [cytosol] + 4.2735 enzyme_HEX1_rev [protein compartment]. Hexokinase (beta-D-glucose:ATP) (EC 2.7.1.1, 2.7.1.2, 2.7.1.147), encoded by HK3 or HK1.
- beta-D-Glucose 6-phosphate [cytosol] + 4.2735 enzyme_PGI [protein compartment] <-> D-Fructose 6-phosphate [cytosol] + 4.2735 enzyme_PGI_rev [protein compartment]. Glucose-6-phosphate isomerase (beta-D-glucose 6-phosphate) (EC 5.3.1.9), encoded by GPI.
- ATP [cytosol] + D-Fructose 6-phosphate [cytosol] + 4.2735 enzyme_PFK [protein compartment] -> ADP [cytosol] + D-Fructose 1,6-bisphosphate [cytosol] + H+ [cytosol] + 4.2735 enzyme_PFK_rev [protein compartment]. Phosphofructokinase (EC 2.7.1.11), encoded by (PFKL and PFKM) or (PFKL and PFKP) or PFKP or PFKL or PFKM.
- D-Fructose 1,6-bisphosphate [cytosol] + 4.2735 enzyme_FBA [protein compartment] <-> Dihydroxyacetone phosphate [cytosol] + Glyceraldehyde 3-phosphate [cytosol] + 4.2735 enzyme_FBA_rev [protein compartment]. Fructose-bisphosphate aldolase (EC 6.2.1.-), encoded by ALDOC or ALDOA or ALDOB.
- Dihydroxyacetone phosphate [cytosol] + 4.2735 enzyme_TPI [protein compartment] <-> Glyceraldehyde 3-phosphate [cytosol] + 4.2735 enzyme_TPI_rev [protein compartment]. Triose-phosphate isomerase (EC 5.3.1.1), encoded by TPI1.
- Glyceraldehyde 3-phosphate [cytosol] + Nicotinamide adenine dinucleotide [cytosol] + Orthophosphate [cytosol] + 4.2735 enzyme_GAPD [protein compartment] <-> 3-Phospho-D-glyceroyl phosphate [cytosol] + H+ [cytosol] + Nicotinamide adenine dinucleotide - reduced [cytosol] + 4.2735 enzyme_GAPD_rev [protein compartment]. Glyceraldehyde-3-phosphate dehydrogenase (EC 1.2.1.12), encoded by GAPDH or GAPDHS.
- 3-Phospho-D-glyceroyl phosphate [cytosol] + 4.2735 enzyme_DPGM [protein compartment] <-> 2,3-bisphospho-D-glycerate [cytosol] + H+ [cytosol] + 4.2735 enzyme_DPGM_rev [protein compartment]. Diphosphoglyceromutase (EC 5.4.2.1, 5.4.2.4), encoded by BPGM or PGAM1.
- 2,3-bisphospho-D-glycerate [cytosol] + H2O [cytosol] + 4.2735 enzyme_DPGase [protein compartment] -> 3-Phospho-D-glycerate [cytosol] + Orthophosphate [cytosol] + 4.2735 enzyme_DPGase_rev [protein compartment]. 2,3-bisphosphoglycerate 2-phosphatase (EC 3.1.3.13), encoded by BPGM.
- 3-Phospho-D-glyceroyl phosphate [cytosol] + ADP [cytosol] + 4.2735 enzyme_PGK [protein compartment] <-> 3-Phospho-D-glycerate [cytosol] + ATP [cytosol] + 4.2735 enzyme_PGK_rev [protein compartment]. Phosphoglycerate kinase (EC 2.7.2.3), encoded by PGK1 or PGK2.
- 3-Phospho-D-glycerate [cytosol] + 4.2735 enzyme_PGM [protein compartment] <-> D-Glycerate 2-phosphate [cytosol] + 4.2735 enzyme_PGM_rev [protein compartment]. Phosphoglycerate mutase (EC 5.4.2.11), encoded by BPGM or PGAM1.
- D-Glycerate 2-phosphate [cytosol] + 4.2735 enzyme_ENO [protein compartment] <-> H2O [cytosol] + Phosphoenolpyruvate [cytosol] + 4.2735 enzyme_ENO_rev [protein compartment]. Enolase (EC 4.2.1.11), encoded by ENO1 or ENO2 or ENO3 or (ENO1 and ENO2) or (ENO1 and ENO3) or (ENO2 and ENO3).
- ADP [cytosol] + H+ [cytosol] + Phosphoenolpyruvate [cytosol] + 4.2735 enzyme_PYK [protein compartment] -> ATP [cytosol] + Pyruvate [cytosol] + 4.2735 enzyme_PYK_rev [protein compartment]. Pyruvate kinase (EC 2.7.1.40), encoded by PKM or PKLR.
- H+ [cytosol] + Nicotinamide adenine dinucleotide - reduced [cytosol] + Pyruvate [cytosol] + 4.2735 enzyme_LDH_L [protein compartment] <-> L-Lactate [cytosol] + Nicotinamide adenine dinucleotide [cytosol] + 4.2735 enzyme_LDH_L_rev [protein compartment]. L-lactate dehydrogenase (EC 1.1.1.27), encoded by LDHB or (LDHA and LDHB) or LDHA.

Subsystem: Glycolysis / Gluconeogenesis